AGORA2 Escherichia coli KTE129: Transport, periplasmatic (part 4 of 5)
Organism: Escherichia coli KTE129
1134 reactions.

678. potassium transport via uniport reversible (facilitated diffusion), periplasmatic
   potassium [periplasm] ⇌ potassium [cytosol]

679. potassium proton antiporter irreversible, periplasmatic
   H+ [periplasm] + potassium [cytosol] → H+ [cytosol] + potassium [periplasm]

680. Lactulose diffusion extracellular to periplasm
   Lactulose [extracellular space] ⇌ Lactulose [periplasm]

681. Lactulose transport via proton symport, periplasmatic
   H+ [periplasm] + Lactulose [periplasm] ⇌ H+ [cytosol] + Lactulose [cytosol]

682. D-lactate diffusion extracellular to periplasm
   D-lactate [extracellular space] ⇌ D-lactate [periplasm]

683. D-Lactate Transport via Proton Symport, periplasmatic
   H+ [periplasm] + D-lactate [periplasm] ⇌ H+ [cytosol] + D-lactate [cytosol]

684. L-lactate diffusion extracellular to periplasm
   L-lactate [extracellular space] ⇌ L-lactate [periplasm]

685. L-Lactate Reversible Transport via Proton Symport, periplasmatic
   H+ [periplasm] + L-lactate [periplasm] ⇌ H+ [cytosol] + L-lactate [cytosol]

686. Lactose diffusion extracellular to periplasm
   Lactose [extracellular space] ⇌ Lactose [periplasm]

687. lactose transport via ABC system (import), periplasmatic
   ATP [cytosol] + H2O [cytosol] + Lactose [periplasm] → ADP [cytosol] + H+ [cytosol] + Lactose [cytosol] + phosphate [cytosol]

688. Lactose transport via proton symport, periplasmatic
   H+ [periplasm] + Lactose [periplasm] ⇌ H+ [cytosol] + Lactose [cytosol]

689. L-cysteate(1-) diffusion extracellular to periplasm
   L-cysteate(1-) [extracellular space] ⇌ L-cysteate(1-) [periplasm]

690. L-cysteate transport via ABC system, periplasmatic
   L-cysteate(1-) [periplasm] + ATP [cytosol] + H2O [cytosol] → L-cysteate(1-) [cytosol] + ADP [cytosol] + H+ [cytosol] + phosphate [cytosol]

691. L-leucine diffusion extracellular to periplasm
   L-leucine [extracellular space] ⇌ L-leucine [periplasm]

692. L-leucine transport via ABC system, periplasmatic
   ATP [cytosol] + H2O [cytosol] + L-leucine [periplasm] → ADP [cytosol] + H+ [cytosol] + L-leucine [cytosol] + phosphate [cytosol]

693. L-leucine reversible transport via proton symport, periplasmatic
   H+ [periplasm] + L-leucine [periplasm] ⇌ H+ [cytosol] + L-leucine [cytosol]

694. Transport of L-Leucine via Sodium Symport, periplasmatic
   L-leucine [periplasm] + Sodium [periplasm] → L-leucine [cytosol] + Sodium [cytosol]

695. beta-glucuronidase reaction product export Losartan-E3174/ losartan-M6, periplasmatic
   Losartan-E3174/ losartan-M6 [cytosol] → Losartan-E3174/ losartan-M6 [periplasm]

696. Losartan-E3174/ losartan-M6 diffusion extracellular to periplasm
   Losartan-E3174/ losartan-M6 [extracellular space] ⇌ Losartan-E3174/ losartan-M6 [periplasm]

697. Losartan-N1-glucuronide diffusion extracellular to periplasm
   Losartan-N1-glucuronide [extracellular space] ⇌ Losartan-N1-glucuronide [periplasm]

698. Glucuronate transport in via proton symport Losartan-N1-glucuronide, periplasmatic
   H+ [periplasm] + Losartan-N1-glucuronide [periplasm] → H+ [cytosol] + Losartan-N1-glucuronide [cytosol]

699. Losartan-M4 (glucuronide derivative) diffusion extracellular to periplasm
   Losartan-M4 (glucuronide derivative) [extracellular space] ⇌ Losartan-M4 (glucuronide derivative) [periplasm]

700. Glucuronate transport in via proton symport Losartan-M4 (glucuronide derivative), periplasmatic
   H+ [periplasm] + Losartan-M4 (glucuronide derivative) [periplasm] → H+ [cytosol] + Losartan-M4 (glucuronide derivative) [cytosol]

701. Losartan-N2-glucuronide / Losartan-M7 diffusion extracellular to periplasm
   Losartan-N2-glucuronide / Losartan-M7 [extracellular space] ⇌ Losartan-N2-glucuronide / Losartan-M7 [periplasm]

702. Glucuronate transport in via proton symport Losartan-N2-glucuronide / Losartan-M7, periplasmatic
   H+ [periplasm] + Losartan-N2-glucuronide / Losartan-M7 [periplasm] → H+ [cytosol] + Losartan-N2-glucuronide / Losartan-M7 [cytosol]

703. beta-glucuronidase reaction product export Losartan, periplasmatic
   Losartan [cytosol] → Losartan [periplasm]

704. Losartan diffusion extracellular to periplasm
   Losartan [extracellular space] ⇌ Losartan [periplasm]

705. Glycodeoxycholic Acid diffusion extracellular to periplasm
   Glycodeoxycholic Acid [extracellular space] ⇌ Glycodeoxycholic Acid [periplasm]

706. Maltohexaose diffusion extracellular to periplasm
   Maltohexaose [extracellular space] ⇌ Maltohexaose [periplasm]

707. maltohexaose transport via ABC system, periplasmatic
   ATP [cytosol] + H2O [cytosol] + Maltohexaose [periplasm] → ADP [cytosol] + H+ [cytosol] + Maltohexaose [cytosol] + phosphate [cytosol]

708. maltotriose diffusion extracellular to periplasm
   maltotriose [extracellular space] ⇌ maltotriose [periplasm]

709. Maltotriose transport via ABC system, periplasmatic, EC 3.6.3
   ATP [cytosol] + H2O [cytosol] + maltotriose [periplasm] → ADP [cytosol] + H+ [cytosol] + maltotriose [cytosol] + phosphate [cytosol]

710. Maltose diffusion extracellular to periplasm
   Maltose [extracellular space] ⇌ Maltose [periplasm]

711. maltose transport via ABC system, periplasmatic, EC 3.6.3.19
   ATP [cytosol] + H2O [cytosol] + Maltose [periplasm] → ADP [cytosol] + H+ [cytosol] + Maltose [cytosol] + phosphate [cytosol]

712. maltose transport via PEP:Pyr PTS, periplasmatic
   Maltose [periplasm] + Phosphoenolpyruvate [cytosol] → Maltose 6-phosphate [cytosol] + Pyruvate [cytosol]

713. (S)-malate(2-) diffusion extracellular to periplasm
   L-malate [extracellular space] ⇌ L-malate [periplasm]

714. Malate transport via proton symport (2 H), periplasmatic
   2 H+ [periplasm] + L-malate [periplasm] → 2 H+ [cytosol] + L-malate [cytosol]

715. L-malate reversible transport via proton symport, periplasmatic
   H+ [periplasm] + L-malate [periplasm] ⇌ H+ [cytosol] + L-malate [cytosol]

716. D-Mannose 6-phosphate diffusion extracellular to periplasm
   D-Mannose 6-phosphate [extracellular space] ⇌ D-Mannose 6-phosphate [periplasm]

717. Mannose-6-phosphate transport via phosphate antiport, periplasmatic
   D-Mannose 6-phosphate [periplasm] + 2 phosphate [cytosol] → D-Mannose 6-phosphate [cytosol] + 2 phosphate [periplasm]

718. mannotriose (beta-1,4) diffusion extracellular to periplasm
   mannotriose (beta-1,4) [extracellular space] ⇌ mannotriose (beta-1,4) [periplasm]

719. mannotriose transport via ABC transporter, periplasmatic
   ATP [cytosol] + H2O [cytosol] + mannotriose (beta-1,4) [periplasm] → ADP [cytosol] + H+ [cytosol] + mannotriose (beta-1,4) [cytosol] + phosphate [cytosol]

720. D-Mannose diffusion extracellular to periplasm
   D-Mannose [extracellular space] ⇌ D-Mannose [periplasm]

721. mannose transport via ABC transporter, periplasmatic
   ATP [cytosol] + H2O [cytosol] + D-Mannose [periplasm] → ADP [cytosol] + H+ [cytosol] + D-Mannose [cytosol] + phosphate [cytosol]

722. D-mannose transport via PEP:Pyr PTS, periplasmatic
   D-Mannose [periplasm] + Phosphoenolpyruvate [cytosol] → D-Mannose 6-phosphate [cytosol] + Pyruvate [cytosol]

723. Midazolam-Glucuronide diffusion extracellular to periplasm
   Midazolam-Glucuronide [extracellular space] ⇌ Midazolam-Glucuronide [periplasm]

724. Glucuronate transport in via proton symport Midazolam-glucuronide, periplasmatic
   H+ [periplasm] + Midazolam-Glucuronide [periplasm] → H+ [cytosol] + Midazolam-Glucuronide [cytosol]

725. Midazolam Glucuronide diffusion extracellular to periplasm
   Midazolam Glucuronide [extracellular space] ⇌ Midazolam Glucuronide [periplasm]

726. Glucuronate transport in via proton symport Midazolam Glucuronide, periplasmatic
   H+ [periplasm] + Midazolam Glucuronide [periplasm] → H+ [cytosol] + Midazolam Glucuronide [cytosol]

727. beta-glucuronidase reaction product export Midazolam, periplasmatic
   Midazolam [cytosol] → Midazolam [periplasm]

728. Midazolam diffusion extracellular to periplasm
   Midazolam [extracellular space] ⇌ Midazolam [periplasm]

729. methanol diffusion extracellular to periplasm
   methanol [extracellular space] ⇌ methanol [periplasm]

730. Methanol Diffusion, periplasmatic
   methanol [periplasm] ⇌ methanol [cytosol]

731. L-methionyl-L-alanine diffusion extracellular to periplasm
   L-methionyl-L-alanine [extracellular space] ⇌ L-methionyl-L-alanine [periplasm]

732. L-methionyl-L-alanine transport via ABC system, periplasmatic
   ATP [cytosol] + H2O [cytosol] + L-methionyl-L-alanine [periplasm] → ADP [cytosol] + H+ [cytosol] + L-methionyl-L-alanine [cytosol] + phosphate [cytosol]

733. L-methionine-R-sulfoxide diffusion extracellular to periplasm
   L-methionine-R-sulfoxide [extracellular space] ⇌ L-methionine-R-sulfoxide [periplasm]

734. L-methionine R-oxide transport via ABC system, periplasmatic
   ATP [cytosol] + H2O [cytosol] + L-methionine-R-sulfoxide [periplasm] → ADP [cytosol] + H+ [cytosol] + L-methionine-R-sulfoxide [cytosol] + phosphate [cytosol]

735. L-Methionine Sulfoxide diffusion extracellular to periplasm
   L-Methionine Sulfoxide [extracellular space] ⇌ L-Methionine Sulfoxide [periplasm]

736. L-methionine S-oxide transport via ABC system, periplasmatic
   ATP [cytosol] + H2O [cytosol] + L-Methionine Sulfoxide [periplasm] → ADP [cytosol] + H+ [cytosol] + L-Methionine Sulfoxide [cytosol] + phosphate [cytosol]

737. D-Methionine diffusion extracellular to periplasm
   D-Methionine [extracellular space] ⇌ D-Methionine [periplasm]

738. D-methionine transport via ABC system, periplasmatic
   ATP [cytosol] + H2O [cytosol] + D-Methionine [periplasm] → ADP [cytosol] + H+ [cytosol] + D-Methionine [cytosol] + phosphate [cytosol]

739. L-methionine diffusion extracellular to periplasm
   L-methionine [extracellular space] ⇌ L-methionine [periplasm]

740. L-methionine transport via ABC system, periplasmatic
   ATP [cytosol] + H2O [cytosol] + L-methionine [periplasm] → ADP [cytosol] + H+ [cytosol] + L-methionine [cytosol] + phosphate [cytosol]

741. magnesium diffusion extracellular to periplasm
   magnesium [extracellular space] ⇌ magnesium [periplasm]

742. magnesium transport via ABC system, periplasmatic
   ATP [cytosol] + H2O [cytosol] + magnesium [periplasm] → ADP [cytosol] + H+ [cytosol] + magnesium [cytosol] + phosphate [cytosol]

743. magnesium transport in/out via permease (no H+), periplasmatic
   magnesium [cytosol] ⇌ magnesium [periplasm]

744. Misonidazole Glucuronide diffusion extracellular to periplasm
   Misonidazole Glucuronide [extracellular space] ⇌ Misonidazole Glucuronide [periplasm]

745. Glucuronate transport in via proton symport Misonidazole Glucuronide, periplasmatic
   H+ [periplasm] + Misonidazole Glucuronide [periplasm] → H+ [cytosol] + Misonidazole Glucuronide [cytosol]

746. beta-glucuronidase reaction product export Misonidazole, periplasmatic
   Misonidazole [cytosol] → Misonidazole [periplasm]

747. Misonidazole diffusion extracellular to periplasm
   Misonidazole [extracellular space] ⇌ Misonidazole [periplasm]

748. Menaquinone Secretion/ Uptake (Menaquinone 8), periplasmatic
   Menaquinone 8 [cytosol] ⇌ Menaquinone 8 [periplasm]

749. Menaquinone 8 diffusion extracellular to periplasm
   Menaquinone 8 [extracellular space] ⇌ Menaquinone 8 [periplasm]

750. Mn2+ diffusion extracellular to periplasm
   Mn2+ [extracellular space] ⇌ Mn2+ [periplasm]

751. manganese transport via ABC system, periplasmatic
   ATP [cytosol] + H2O [cytosol] + Mn2+ [periplasm] → ADP [cytosol] + H+ [cytosol] + Mn2+ [cytosol] + phosphate [cytosol]

752. manganese transport in via proton symport, periplasmatic
   H+ [periplasm] + Mn2+ [periplasm] → H+ [cytosol] + Mn2+ [cytosol]

753. D-Mannitol diffusion extracellular to periplasm
   D-Mannitol [extracellular space] ⇌ D-Mannitol [periplasm]

754. mannitol transport via PEP:Pyr PTS, periplasmatic
   D-Mannitol [periplasm] + Phosphoenolpyruvate [cytosol] → D-Mannitol 1-phosphate [cytosol] + Pyruvate [cytosol]

755. 3-(n-Morpholino)Propanesulfonic Acid diffusion extracellular to periplasm
   3-(n-Morpholino)Propanesulfonic Acid [extracellular space] ⇌ 3-(n-Morpholino)Propanesulfonic Acid [periplasm]

756. MOPS transport via ABC system, periplasmatic
   ATP [cytosol] + H2O [cytosol] + 3-(n-Morpholino)Propanesulfonic Acid [periplasm] → ADP [cytosol] + H+ [cytosol] + 3-(n-Morpholino)Propanesulfonic Acid [cytosol] + phosphate [cytosol]

757. Menaquinone 7 secretion, periplasmatic
   Menaquinone 7 [cytosol] → Menaquinone 7 [periplasm]

758. Menaquinone 7 diffusion extracellular to periplasm
   Menaquinone 7 [extracellular space] ⇌ Menaquinone 7 [periplasm]

759. Morphine 3-Glucuronide diffusion extracellular to periplasm
   Morphine 3-Glucuronide [extracellular space] ⇌ Morphine 3-Glucuronide [periplasm]

760. Glucuronate transport in via proton symport Morphine 3-Glucuronide, periplasmatic
   H+ [periplasm] + Morphine 3-Glucuronide [periplasm] → H+ [cytosol] + Morphine 3-Glucuronide [cytosol]

761. Morphine 6-Glucuronide diffusion extracellular to periplasm
   Morphine 6-Glucuronide [extracellular space] ⇌ Morphine 6-Glucuronide [periplasm]

762. Glucuronate transport in via proton symport Morphine 6-Glucuronide, periplasmatic
   H+ [periplasm] + Morphine 6-Glucuronide [periplasm] → H+ [cytosol] + Morphine 6-Glucuronide [cytosol]

763. beta-glucuronidase reaction product export Morphine, periplasmatic
   Morphine [cytosol] → Morphine [periplasm]

764. Morphine diffusion extracellular to periplasm
   Morphine [extracellular space] ⇌ Morphine [periplasm]

765. methanesulfonate diffusion extracellular to periplasm
   methanesulfonate [extracellular space] ⇌ methanesulfonate [periplasm]

766. methanesulfonate transport via ABC system (periplasm), periplasmatic
   ATP [cytosol] + H2O [cytosol] + methanesulfonate [periplasm] → ADP [cytosol] + H+ [cytosol] + methanesulfonate [cytosol] + phosphate [cytosol]

767. Transport of Thf, Extracellular , periplasmatic
   5-Methyltetrahydrofolate [cytosol] → 5-Methyltetrahydrofolate [periplasm]

768. Metronidazole Beta-D-Glucuronide diffusion extracellular to periplasm
   Metronidazole Beta-D-Glucuronide [extracellular space] ⇌ Metronidazole Beta-D-Glucuronide [periplasm]

769. Glucuronate transport in via proton symport Metronidazole Beta-D-Glucuronide, periplasmatic
   H+ [periplasm] + Metronidazole Beta-D-Glucuronide [periplasm] → H+ [cytosol] + Metronidazole Beta-D-Glucuronide [cytosol]

770. beta-glucuronidase reaction product export Metronidazole, periplasmatic
   Metronidazole [cytosol] → Metronidazole [periplasm]

771. Metronidazole diffusion extracellular to periplasm
   Metronidazole [extracellular space] ⇌ Metronidazole [periplasm]

772. Sodium diffusion extracellular to periplasm
   Sodium [extracellular space] ⇌ Sodium [periplasm]

773. Nicotinic acid transport by proton symport reversible, periplasmatic
   H+ [cytosol] + Nicotinate [cytosol] ⇌ H+ [periplasm] + Nicotinate [periplasm]

774. Nicotinate diffusion extracellular to periplasm
   Nicotinate [extracellular space] ⇌ Nicotinate [periplasm]

775. Sodium Proton Antiporter (H:Na Is 1:1), periplasmatic
   H+ [periplasm] + Sodium [cytosol] ⇌ H+ [cytosol] + Sodium [periplasm]

776. Nicotinamide transport by proton symport reversible, periplasmatic
   H+ [cytosol] + Nicotinamide [cytosol] ⇌ H+ [periplasm] + Nicotinamide [periplasm]

777. Nicotinamide diffusion extracellular to periplasm
   Nicotinamide [extracellular space] ⇌ Nicotinamide [periplasm]

778. Transport of Ammonium ion, periplasmatic
   Ammonium [periplasm] ⇌ Ammonium [cytosol]

779. Ammonium diffusion extracellular to periplasm
   Ammonium [extracellular space] ⇌ Ammonium [periplasm]

780. NMN diffusion extracellular to periplasm
   NMN [extracellular space] ⇌ NMN [periplasm]

781. NMN permease, periplasmatic
   NMN [periplasm] → NMN [cytosol]

782. Nitrite diffusion extracellular to periplasm
   Nitrite [extracellular space] ⇌ Nitrite [periplasm]

783. nitrite transport in via proton symport, irreversible, periplasmatic
   H+ [periplasm] + Nitrite [periplasm] → H+ [cytosol] + Nitrite [cytosol]

784. nitrate transport in via nitrite antiport, periplasmatic
   Nitrite [cytosol] + Nitrate [periplasm] → Nitrite [periplasm] + Nitrate [cytosol]

785. Nitrate diffusion extracellular to periplasm
   Nitrate [extracellular space] ⇌ Nitrate [periplasm]

786. nitrate transport via ABC system, periplasmatic, EC 3.6.3.26
   ATP [cytosol] + H2O [cytosol] + Nitrate [periplasm] → ADP [cytosol] + H+ [cytosol] + Nitrate [cytosol] + phosphate [cytosol]

787. nitrate transport in via proton symport, periplasmatic
   H+ [periplasm] + Nitrate [periplasm] → H+ [cytosol] + Nitrate [cytosol]

788. Nisoldipine (M5) Glucuronide diffusion extracellular to periplasm
   Nisoldipine (M5) Glucuronide [extracellular space] ⇌ Nisoldipine (M5) Glucuronide [periplasm]

789. Glucuronate transport in via proton symport Nisoldipine (M5) Glucuronide, periplasmatic
   H+ [periplasm] + Nisoldipine (M5) Glucuronide [periplasm] → H+ [cytosol] + Nisoldipine (M5) Glucuronide [cytosol]

790. beta-glucuronidase reaction product export Nisoldipine (M5), periplasmatic
   Nisoldipine (M5) [cytosol] → Nisoldipine (M5) [periplasm]

791. Nisoldipine (M5) diffusion extracellular to periplasm
   Nisoldipine (M5) [extracellular space] ⇌ Nisoldipine (M5) [periplasm]

792. Norverapamil Glucuronide diffusion extracellular to periplasm
   Norverapamil Glucuronide [extracellular space] ⇌ Norverapamil Glucuronide [periplasm]

793. Glucuronate transport in via proton symport Norverapamil Glucuronide, periplasmatic
   H+ [periplasm] + Norverapamil Glucuronide [periplasm] → H+ [cytosol] + Norverapamil Glucuronide [cytosol]

794. Norverapamil diffusion extracellular to periplasm
   Norverapamil [extracellular space] ⇌ Norverapamil [periplasm]

795. N-Hydroxylated Phenacetin Glucuronide diffusion extracellular to periplasm
   N-Hydroxylated Phenacetin Glucuronide [extracellular space] ⇌ N-Hydroxylated Phenacetin Glucuronide [periplasm]

796. Glucuronate transport in via proton symport N-Hydroxylated Phenacetin Glucuronide, periplasmatic
   N-Hydroxylated Phenacetin Glucuronide [periplasm] + H+ [periplasm] → N-Hydroxylated Phenacetin Glucuronide [cytosol] + H+ [cytosol]

797. beta-glucuronidase reaction product export N-Hydroxylated Phenacetin, periplasmatic
   N-Hydroxylated Phenacetin [cytosol] → N-Hydroxylated Phenacetin [periplasm]

798. N-Hydroxylated Phenacetin diffusion extracellular to periplasm
   N-Hydroxylated Phenacetin [extracellular space] ⇌ N-Hydroxylated Phenacetin [periplasm]

799. O2 transport in via diffusion, periplasmatic
   O2 [periplasm] → O2 [cytosol]

800. O2 diffusion extracellular to periplasm
   O2 [extracellular space] ⇌ O2 [periplasm]

801. octadecanoate (n-C18:0) diffusion extracellular to periplasm
   octadecanoate (n-C18:0) [extracellular space] ⇌ octadecanoate (n-C18:0) [periplasm]

802. Octadecanoate transport via proton symport, periplasmatic
   H+ [periplasm] + octadecanoate (n-C18:0) [periplasm] → H+ [cytosol] + octadecanoate (n-C18:0) [cytosol]

803. O-Desmethylepigalantamine Glucuronide diffusion extracellular to periplasm
   O-Desmethylepigalantamine Glucuronide [extracellular space] ⇌ O-Desmethylepigalantamine Glucuronide [periplasm]

804. Glucuronate transport in via proton symport O-Desmethylepigalantamine Glucuronide, periplasmatic
   H+ [periplasm] + O-Desmethylepigalantamine Glucuronide [periplasm] → H+ [cytosol] + O-Desmethylepigalantamine Glucuronide [cytosol]

805. beta-glucuronidase reaction product export O-Desmethylepigalantamine, periplasmatic
   O-Desmethylepigalantamine [cytosol] → O-Desmethylepigalantamine [periplasm]

806. O-Desmethylepigalantamine diffusion extracellular to periplasm
   O-Desmethylepigalantamine [extracellular space] ⇌ O-Desmethylepigalantamine [periplasm]

807. O-Desmethylgalantamine Glucuronide diffusion extracellular to periplasm
   O-Desmethylgalantamine Glucuronide [extracellular space] ⇌ O-Desmethylgalantamine Glucuronide [periplasm]

808. Glucuronate transport in via proton symport O-Desmethylgalantamine Glucuronide, periplasmatic
   H+ [periplasm] + O-Desmethylgalantamine Glucuronide [periplasm] → H+ [cytosol] + O-Desmethylgalantamine Glucuronide [cytosol]

809. beta-glucuronidase reaction product export O-Desmethylgalantamine, periplasmatic
   O-Desmethylgalantamine [cytosol] → O-Desmethylgalantamine [periplasm]

810. O-Desmethylgalantamine diffusion extracellular to periplasm
   O-Desmethylgalantamine [extracellular space] ⇌ O-Desmethylgalantamine [periplasm]

811. Etravarine Monohydroxylated Glucuronide (M7) diffusion extracellular to periplasm
   Etravarine Monohydroxylated Glucuronide (M7) [extracellular space] ⇌ Etravarine Monohydroxylated Glucuronide (M7) [periplasm]

812. Glucuronate transport in via proton symport Etravarine Monohydroxylated Glucuronide (M7), periplasmatic
   H+ [periplasm] + Etravarine Monohydroxylated Glucuronide (M7) [periplasm] → H+ [cytosol] + Etravarine Monohydroxylated Glucuronide (M7) [cytosol]

813. beta-glucuronidase reaction product export Etravarine Monohydroxylated (M1  M2  M3), periplasmatic
   Etravarine Monohydroxylated (M1, M2, M3) [cytosol] → Etravarine Monohydroxylated (M1, M2, M3) [periplasm]

814. Etravarine Monohydroxylated (M1, M2, M3) diffusion extracellular to periplasm
   Etravarine Monohydroxylated (M1, M2, M3) [extracellular space] ⇌ Etravarine Monohydroxylated (M1, M2, M3) [periplasm]

815. Phenobarbital O-Glucuronide diffusion extracellular to periplasm
   Phenobarbital O-Glucuronide [extracellular space] ⇌ Phenobarbital O-Glucuronide [periplasm]

816. Glucuronate transport in via proton symport Phenobarbital O-Glucuronide, periplasmatic
   H+ [periplasm] + Phenobarbital O-Glucuronide [periplasm] → H+ [cytosol] + Phenobarbital O-Glucuronide [cytosol]

817. beta-glucuronidase reaction product export P-Hydroxyphenobarbital, periplasmatic
   P-Hydroxyphenobarbital [cytosol] → P-Hydroxyphenobarbital [periplasm]

818. P-Hydroxyphenobarbital diffusion extracellular to periplasm
   P-Hydroxyphenobarbital [extracellular space] ⇌ P-Hydroxyphenobarbital [periplasm]

819. Oxalate secretion by diffusion, periplasmatic
   oxalate(2-) [cytosol] → oxalate(2-) [periplasm]

820. oxalate(2-) diffusion extracellular to periplasm
   oxalate(2-) [extracellular space] ⇌ oxalate(2-) [periplasm]

821. phenylacetate diffusion extracellular to periplasm
   phenylacetate [extracellular space] ⇌ phenylacetate [periplasm]

822. phenylacetate transport in via proton symporter, periplasmatic
   H+ [periplasm] + phenylacetate [periplasm] ⇌ H+ [cytosol] + phenylacetate [cytosol]

823. Lead diffusion extracellular to periplasm
   Lead [extracellular space] ⇌ Lead [periplasm]

824. Lead (Pb+2) ABC transporter, periplasmatic
   ATP [cytosol] + H2O [cytosol] + Lead [cytosol] → ADP [cytosol] + H+ [cytosol] + Lead [periplasm] + phosphate [cytosol]

825. p-Cresol diffusion extracellular to periplasm
   p-Cresol [extracellular space] ⇌ p-Cresol [periplasm]

826. p-cresol transport via proton symport, periplasmatic
   H+ [periplasm] + p-Cresol [periplasm] ⇌ H+ [cytosol] + p-Cresol [cytosol]

827. Protoheme diffusion extracellular to periplasm
   Protoheme [extracellular space] ⇌ Protoheme [periplasm]

828. Heme transport via ABC system, periplasmatic
   ATP [cytosol] + H2O [cytosol] + Protoheme [periplasm] → ADP [cytosol] + H+ [cytosol] + Protoheme [cytosol] + phosphate [cytosol]

829. L-phenylalanine diffusion extracellular to periplasm
   L-phenylalanine [extracellular space] ⇌ L-phenylalanine [periplasm]

830. L-phenylalanine transport via proton symport, periplasmatic
   H+ [periplasm] + L-phenylalanine [periplasm] → H+ [cytosol] + L-phenylalanine [cytosol]

831. Transport of L-Phenylalanine  via Diffusion, periplasmatic
   L-phenylalanine [periplasm] ⇌ L-phenylalanine [cytosol]

832. 3-(3-Hydroxyphenyl)Propionate Glucuronide diffusion extracellular to periplasm
   3-(3-Hydroxyphenyl)Propionate Glucuronide [extracellular space] ⇌ 3-(3-Hydroxyphenyl)Propionate Glucuronide [periplasm]

833. Glucuronate transport in via proton symport 3-(3-Hydroxyphenyl)Propionate Glucuronide, periplasmatic
   H+ [periplasm] + 3-(3-Hydroxyphenyl)Propionate Glucuronide [periplasm] → H+ [cytosol] + 3-(3-Hydroxyphenyl)Propionate Glucuronide [cytosol]

834. beta-glucuronidase reaction product export 3-(3-hydroxyphenyl)propionate, periplasmatic
   p-hydroxyphenylpropionic acid [cytosol] → p-hydroxyphenylpropionic acid [periplasm]

835. p-hydroxyphenylpropionic acid diffusion extracellular to periplasm
   p-hydroxyphenylpropionic acid [extracellular space] ⇌ p-hydroxyphenylpropionic acid [periplasm]

836. Phenacetin Glucuronide diffusion extracellular to periplasm
   Phenacetin Glucuronide [extracellular space] ⇌ Phenacetin Glucuronide [periplasm]

837. Glucuronate transport in via proton symport Phenacetin Glucuronide, periplasmatic
   H+ [periplasm] + Phenacetin Glucuronide [periplasm] → H+ [cytosol] + Phenacetin Glucuronide [cytosol]

838. Pimelate diffusion extracellular to periplasm
   Pimelate [extracellular space] ⇌ Pimelate [periplasm]

839. pimelate transport via diffusion, reversible, periplasmatic
   Pimelate [periplasm] ⇌ Pimelate [cytosol]

840. phosphate transport via ABC system, periplasmatic
   ATP [cytosol] + H2O [cytosol] + phosphate [periplasm] → ADP [cytosol] + H+ [cytosol] + 2 phosphate [cytosol]

841. PIt6b irreversible, periplasmatic
   H+ [periplasm] + phosphate [periplasm] → H+ [cytosol] + phosphate [cytosol]

842. PIt7ir, periplasmatic
   3 Sodium [periplasm] + phosphate [periplasm] → 3 Sodium [cytosol] + phosphate [cytosol]

843. hydrogenphosphate diffusion extracellular to periplasm
   phosphate [extracellular space] ⇌ phosphate [periplasm]

844. (R)-Pantothenate diffusion extracellular to periplasm
   (R)-Pantothenate [extracellular space] ⇌ (R)-Pantothenate [periplasm]

845. Pantothenate sodium symporter, periplasmatic
   Sodium [periplasm] + (R)-Pantothenate [periplasm] → Sodium [cytosol] + (R)-Pantothenate [cytosol]

846. Propionate transport via proton symport reversible, periplasmatic
   H+ [cytosol] + Propionate [cytosol] ⇌ H+ [periplasm] + Propionate [periplasm]

847. propionate diffusion extracellular to periplasm
   Propionate [extracellular space] ⇌ Propionate [periplasm]

848. Diphosphate exporter, periplasmatic
   Diphosphate [cytosol] → Diphosphate [periplasm]

849. Diphosphate diffusion extracellular to periplasm
   Diphosphate [extracellular space] ⇌ Diphosphate [periplasm]

850. Phenylpropanoate diffusion extracellular to periplasm
   Phenylpropanoate [extracellular space] ⇌ Phenylpropanoate [periplasm]

851. 3-phenylpropionate transport via proton symport, reversible, periplasmatic
   H+ [periplasm] + Phenylpropanoate [periplasm] ⇌ H+ [cytosol] + Phenylpropanoate [cytosol]

852. Probenecid Acyl Beta-D-Glucuronide diffusion extracellular to periplasm
   Probenecid Acyl Beta-D-Glucuronide [extracellular space] ⇌ Probenecid Acyl Beta-D-Glucuronide [periplasm]

853. Glucuronate transport in via proton symport Probenecid Acyl Beta-D-Glucuronide, periplasmatic
   H+ [periplasm] + Probenecid Acyl Beta-D-Glucuronide [periplasm] → H+ [cytosol] + Probenecid Acyl Beta-D-Glucuronide [cytosol]

854. beta-glucuronidase reaction product export Probenecid, periplasmatic
   Probenecid [cytosol] → Probenecid [periplasm]

855. Probenecid diffusion extracellular to periplasm
   Probenecid [extracellular space] ⇌ Probenecid [periplasm]

856. Prontosil Glucuronide diffusion extracellular to periplasm
   Prontosil Glucuronide [extracellular space] ⇌ Prontosil Glucuronide [periplasm]

857. Glucuronate transport in via proton symport Prontosil Glucuronide, periplasmatic
   H+ [periplasm] + Prontosil Glucuronide [periplasm] → H+ [cytosol] + Prontosil Glucuronide [cytosol]

858. beta-glucuronidase reaction product export Prontosil, periplasmatic
   Prontosil [cytosol] → Prontosil [periplasm]

859. Prontosil diffusion extracellular to periplasm
   Prontosil [extracellular space] ⇌ Prontosil [periplasm]

860. Propranolol Glucuronide diffusion extracellular to periplasm
   Propranolol Glucuronide [extracellular space] ⇌ Propranolol Glucuronide [periplasm]

861. Glucuronate transport in via proton symport Propranolol Glucuronide, periplasmatic
   H+ [periplasm] + Propranolol Glucuronide [periplasm] → H+ [cytosol] + Propranolol Glucuronide [cytosol]

862. beta-glucuronidase reaction product export Propranolol, periplasmatic
   Propranolol [cytosol] → Propranolol [periplasm]

863. Propranolol diffusion extracellular to periplasm
   Propranolol [extracellular space] ⇌ Propranolol [periplasm]

864. L-proline diffusion extracellular to periplasm
   L-proline [extracellular space] ⇌ L-proline [periplasm]

865. Transport of Proline via Pat4, periplasmatic
   L-proline [periplasm] ⇌ L-proline [cytosol]

866. L-proline transport via ABC system, periplasmatic
   ATP [cytosol] + H2O [cytosol] + L-proline [periplasm] → ADP [cytosol] + H+ [cytosol] + phosphate [cytosol] + L-proline [cytosol]

867. L proline transport in via proton symport, periplasmatic
   H+ [periplasm] + L-proline [periplasm] → H+ [cytosol] + L-proline [cytosol]

868. Na+/Proline-L Symporter, periplasmatic
   Sodium [periplasm] + L-proline [periplasm] → Sodium [cytosol] + L-proline [cytosol]

869. Paroxetine Mii Glucuronide diffusion extracellular to periplasm
   Paroxetine Mii Glucuronide [extracellular space] ⇌ Paroxetine Mii Glucuronide [periplasm]

870. Glucuronate transport in via proton symport Paroxetine Mii Glucuronide, periplasmatic
   H+ [periplasm] + Paroxetine Mii Glucuronide [periplasm] → H+ [cytosol] + Paroxetine Mii Glucuronide [cytosol]

871. beta-glucuronidase reaction product export Paroxetine Mii, periplasmatic
   Paroxetine Mii [cytosol] → Paroxetine Mii [periplasm]

872. Paroxetine Mii diffusion extracellular to periplasm
   Paroxetine Mii [extracellular space] ⇌ Paroxetine Mii [periplasm]

873. Paroxetine Mi Glucuronide diffusion extracellular to periplasm
   Paroxetine Mi Glucuronide [extracellular space] ⇌ Paroxetine Mi Glucuronide [periplasm]

874. Glucuronate transport in via proton symport Paroxetine Mi Glucuronide, periplasmatic
   H+ [periplasm] + Paroxetine Mi Glucuronide [periplasm] → H+ [cytosol] + Paroxetine Mi Glucuronide [cytosol]

875. beta-glucuronidase reaction product export Paroxetine Mi, periplasmatic
   Paroxetine Mi [cytosol] → Paroxetine Mi [periplasm]

876. Paroxetine Mi diffusion extracellular to periplasm
   Paroxetine Mi [extracellular space] ⇌ Paroxetine Mi [periplasm]

877. pitavastatin-glucuronide diffusion extracellular to periplasm
   pitavastatin-glucuronide [extracellular space] ⇌ pitavastatin-glucuronide [periplasm]

878. Glucuronate transport in via proton symport pitavastatin-glucuronide, periplasmatic
   H+ [periplasm] + pitavastatin-glucuronide [periplasm] → H+ [cytosol] + pitavastatin-glucuronide [cytosol]

879. beta-glucuronidase reaction product export pitavastatin, periplasmatic
   pitavastatin [cytosol] → pitavastatin [periplasm]

880. pitavastatin diffusion extracellular to periplasm
   pitavastatin [extracellular space] ⇌ pitavastatin [periplasm]

881. pravastatin glucuronide diffusion extracellular to periplasm
   pravastatin glucuronide [extracellular space] ⇌ pravastatin glucuronide [periplasm]

882. Glucuronate transport in via proton symport pravastatin glucuronide, periplasmatic
   H+ [periplasm] + pravastatin glucuronide [periplasm] → H+ [cytosol] + pravastatin glucuronide [cytosol]

883. beta-glucuronidase reaction product export pravastatin, periplasmatic
   pravastatin [cytosol] → pravastatin [periplasm]

884. pravastatin diffusion extracellular to periplasm
   pravastatin [extracellular space] ⇌ pravastatin [periplasm]

885. Pyridoxamine diffusion extracellular to periplasm
   Pyridoxamine [extracellular space] ⇌ Pyridoxamine [periplasm]

886. Pyridoxamine transport via ECF transporter, periplasmatic
   ATP [cytosol] + H2O [cytosol] + Pyridoxamine [periplasm] → ADP [cytosol] + H+ [cytosol] + phosphate [cytosol] + Pyridoxamine [cytosol]

887. Pyridoxine diffusion extracellular to periplasm
   Pyridoxine [extracellular space] ⇌ Pyridoxine [periplasm]

888. Pyridoxine transport via ECF transporter, periplasmatic
   ATP [cytosol] + H2O [cytosol] + Pyridoxine [periplasm] → ADP [cytosol] + H+ [cytosol] + phosphate [cytosol] + Pyridoxine [cytosol]

889. Pyridoxal diffusion extracellular to periplasm
   Pyridoxal [extracellular space] ⇌ Pyridoxal [periplasm]

890. Pyridoxal transport via ECF transporter, periplasmatic
   ATP [cytosol] + H2O [cytosol] + Pyridoxal [periplasm] → ADP [cytosol] + H+ [cytosol] + phosphate [cytosol] + Pyridoxal [cytosol]

891. Lactam N-Glucuronide Of R406 diffusion extracellular to periplasm
   Lactam N-Glucuronide Of R406 [extracellular space] ⇌ Lactam N-Glucuronide Of R406 [periplasm]

892. Glucuronate transport in via proton symport Lactam N-Glucuronide Of R406, periplasmatic
   H+ [periplasm] + Lactam N-Glucuronide Of R406 [periplasm] → H+ [cytosol] + Lactam N-Glucuronide Of R406 [cytosol]

893. beta-glucuronidase reaction product export R406, periplasmatic
   R406 [cytosol] → R406 [periplasm]

894. R406 diffusion extracellular to periplasm
   R406 [extracellular space] ⇌ R406 [periplasm]

895. Glucuronide R529 diffusion extracellular to periplasm
   Glucuronide R529 [extracellular space] ⇌ Glucuronide R529 [periplasm]

896. Glucuronate transport in via proton symport Glucuronide R529, periplasmatic
   H+ [periplasm] + Glucuronide R529 [periplasm] → H+ [cytosol] + Glucuronide R529 [cytosol]

897. beta-glucuronidase reaction product export R529, periplasmatic
   R529 [cytosol] → R529 [periplasm]

898. R529 diffusion extracellular to periplasm
   R529 [extracellular space] ⇌ R529 [periplasm]

899. R788 (Fostamatinib) diffusion extracellular to periplasm
   R788 (Fostamatinib) [extracellular space] ⇌ R788 (Fostamatinib) [periplasm]

900. regorafenib-N-?î?Ö-glucuronide diffusion extracellular to periplasm
   regorafenib-N-ß-glucuronide [extracellular space] ⇌ regorafenib-N-ß-glucuronide [periplasm]

901. Glucuronate transport in via proton symport regorafenib-glucuronide, periplasmatic
   H+ [periplasm] + regorafenib-N-ß-glucuronide [periplasm] → H+ [cytosol] + regorafenib-N-ß-glucuronide [cytosol]

902. beta-glucuronidase reaction product export regorafenib, periplasmatic
   Regorafenib [cytosol] → Regorafenib [periplasm]

903. Regorafenib diffusion extracellular to periplasm
   Regorafenib [extracellular space] ⇌ Regorafenib [periplasm]

904. Repaglinide Acyl-Beta-D-Glucuronide diffusion extracellular to periplasm
   Repaglinide Acyl-Beta-D-Glucuronide [extracellular space] ⇌ Repaglinide Acyl-Beta-D-Glucuronide [periplasm]

905. Glucuronate transport in via proton symport Repaglinide Acyl-Beta-D-Glucuronide, periplasmatic
   H+ [periplasm] + Repaglinide Acyl-Beta-D-Glucuronide [periplasm] → H+ [cytosol] + Repaglinide Acyl-Beta-D-Glucuronide [cytosol]

906. beta-glucuronidase reaction product export Repaglinide, periplasmatic
   Repaglinide [cytosol] → Repaglinide [periplasm]

907. Repaglinide diffusion extracellular to periplasm
   Repaglinide [extracellular space] ⇌ Repaglinide [periplasm]

908. Riboflavin diffusion extracellular to periplasm
   Riboflavin [extracellular space] ⇌ Riboflavin [periplasm]

909. riboflavin transport in via proton symport reversible, periplasmatic
   H+ [periplasm] + Riboflavin [periplasm] ⇌ H+ [cytosol] + Riboflavin [cytosol]

910. D-ribose diffusion extracellular to periplasm
   D-ribose [extracellular space] ⇌ D-ribose [periplasm]

911. D-ribose transport via ABC system, periplasmatic, EC 3.6.3.17
   ATP [cytosol] + H2O [cytosol] + D-ribose [periplasm] → ADP [cytosol] + H+ [cytosol] + phosphate [cytosol] + D-ribose [cytosol]

912. D-ribose transport out via ABC system, periplasmatic
   ATP [cytosol] + H2O [cytosol] + D-ribose [cytosol] → ADP [cytosol] + H+ [cytosol] + phosphate [cytosol] + D-ribose [periplasm]

913. L-Rhamnose diffusion extracellular to periplasm
   L-Rhamnose [extracellular space] ⇌ L-Rhamnose [periplasm]

914. L-rhamnose transport via proton symport, periplasmatic
   H+ [periplasm] + L-Rhamnose [periplasm] ⇌ H+ [cytosol] + L-Rhamnose [cytosol]

915. SKF 104557 Carbamyl Glucuronide diffusion extracellular to periplasm
   SKF 104557 Carbamyl Glucuronide [extracellular space] ⇌ SKF 104557 Carbamyl Glucuronide [periplasm]

916. Glucuronate transport in via proton symport SKF 104557 Carbamyl Glucuronide, periplasmatic
   H+ [periplasm] + SKF 104557 Carbamyl Glucuronide [periplasm] → H+ [cytosol] + SKF 104557 Carbamyl Glucuronide [cytosol]

917. beta-glucuronidase reaction product export SKF 104557  (N-Despropyl Ropinirole), periplasmatic
   SKF 104557 (N-Despropyl Ropinirole) [cytosol] → SKF 104557 (N-Despropyl Ropinirole) [periplasm]

918. SKF 104557  (N-Despropyl Ropinirole) diffusion extracellular to periplasm
   SKF 104557 (N-Despropyl Ropinirole) [extracellular space] ⇌ SKF 104557 (N-Despropyl Ropinirole) [periplasm]